Exchange and demand reactions in Escherichia coli str. K-12 substr. W3110
Subsystem of Escherichia coli W3110 SEED model (ModelSEED/ProjectNotebooks), a genome-scale metabolic model of Escherichia coli str. K-12 substr. W3110. It holds 249 reactions.

Boundary reactions, extracellular, both ways: Methyl beta-D-galactoside; L-Gulonolactone; Urea; N-Acetylmethionine; Thiamin; Deoxyinosine; Cystathionine; Sorbitol; HYXN; L-Phenylalanine; Maltose; Propionate; D-O-Phosphoserine; 2-Oxobutyrate; dTMP; L-Fucose; H2O; alpha-Methyl-D-glucoside; Epsilcapramine; ala-L-glu-L; Deoxyuridine; Gly-Cys; D-glucose-6-phosphate; Myristic acid; GLUM; gly-pro-L; D-Serine; PAN; D-Mannosamine; MOPS; Lipoamide; Ursin; Cytidine; Thyminose; L-Glutamate; Gly-Phe; Lactulose; Lanthionine; Phosphotyrosine; D-Ribose; AMP; ethanesulfonate; Sucrose; 3'-AMP; Acetylcysteine; L-Aspartate; Xanthosine; Galactose; Ornithine; Glucose-1-phosphate; Melibiose; Gly-Tyr; Phosphate; Glycerol; Dulcose; 5-Methylthio-D-ribose; D-Methionine; L-Alanine; Sulfanilic acid; Fe2+; Aminoethanol; Mn2+; Guanosine; 2-Hydroxybutyrate; PPi; D-Mannose; L-Histidine; L-Serine; Citrate; D-Mannitol; H+; Arsenite; L-Cysteine; GABA; D-Glucarate; GMP; Xylose; L-Proline; 6-Phospho-D-gluconate; Glycine; Cu2+; gamma-butyrobetaine_C7H15NO2; Cd2+; methanesulfonate; 3'-CMP; L-Arginine; Triphosphate; Molybdate; Butyrate; meso-Tartrate; Hg2+; Cbl; 3-Phosphoglycerate; D-Malate; Isethionate; L-Asparagine; D-fructose-6-phosphate; Phosphoenolpyruvate; Ala-His; Spermidine; L-Idonate; D-Psicose; GSH; Cyanate; Agmatine; D-Mucic acid; Cl-; Salicin; Ethionine; Adenosine; 2',3'-Cyclic AMP; gly-glu-L; Maltohexaose; Deoxyguanosine; Formate; Pyruvate; gly-asn-L; fe3; (S)(+)-Allantoin_C4H6N4O3; Nitrate; L-Glutamine; N-Acetyl-D-mannosamine; 2-Phosphoglycolate; L-Cysteate; L-Rhamnose; (CH3)3N; L-Methionine S-oxide; Phenylpropanoate; UMP; Uridine; AMP 2'-phosphate; met-L-ala-L; Na+; H2S2O3; Uridine 2'-phosphate; L-Isoleucine; D-Mannose1-phosphate; L-Tyrosine; Thymidine; Dextrin; Carnitine; Deoxycytidine; Choline; Vitamin B12r; Ca2+; CMP; 2',3'-Cyclic UMP; D-Glucose; D-mannose-6-phosphate; 3-Oxalomalate.
Boundary reactions, extracellular, both ways: gly-asp-L; (CH3)3NO; Glucuronate; L-Fucose 1-phosphate; Fumarate; L-Lactate; L-Methionine; Sulfate; Succinate; D-Alanine; 2',3'-Cyclic GMP; Thiourea; D-Fructose; Amylotriose; Acetoacetate; Glycerol 2-phosphate; Trimetaphosphate; Ferrichrome; Taurocholate; Vitamin B12; Pectin; Acetate; L-Valine; Glyoxalate; 2-keto-3-deoxygluconate; D-Cysteine; L-Threonine; Nitrite; 4-Hydroxy-benzylalcohol; NH3; L-Tryptophan; 2-Oxoglutarate; Neu5Ac; L-Lysine; Cytosine; 2-Oxovalerate; Phosphoethanolamine; Gly-Met; Mg; ala-L-Thr-L; Phosphocholine; Glycerone; ocdca; Taurine; phosphoserine; Zn2+; D-Glucosamine phosphate; Gly-Leu; Co2+; Gly-Gln; Deoxyadenosine; L-Leucine; Ala-Leu; 2'-Cytidylic acid; butanesulfonate; Phosphocreatine; Nicotinamide ribonucleotide; D-Galactonate; O2; Cysteamine; Palmitate; Hypotaurine; Cadaverine; 3'-UMP; CO2; 2',3'-Cyclic CMP; Sulfoacetate; L-alanylglycine; K+; Arsenate; L-methionine R-oxide; D-Galacturonate; LACT; Glycerol-3-phosphate; 2-Phospho-D-glycerate; L-Lyxose; BET; L-Threonine phosphate; Fe(III)dicitrate; Glycolate; ala-L-asp-L; GLCN; TRHL; Tetrathionate; L-Malate; N-Acetyl-D-glucosamine; L-Arabinose; 5-Aminopentanoate; Phosphoarginine; Gp; Putrescine; Inosine; Pb; Cys-Gly; Ala-Gln; 3-Sulfinoalanine; beta-Methylglucoside; hexanesulfonate.
Boundary reactions, cytosol, both ways: Biomass.